One subsystem of AGORA2 Escherichia coli MS 187 1, a genome-scale metabolic model of Escherichia coli MS 187 1, version 2.01: 33 reactions and 38 genes.

reaction | equation | compartment | EC | gene rule | PMID
acyl-CoA dehydrogenase (Isobutiryl-CoA) | 2 isobutyryl-CoA(4-) + O2 → 2 2-Methylprop-2-enoyl-CoA + 2 H2O | cytosol | 1.3.8.1 | HMPREF9550_RS11875 | -
L-2-aminohexanedioate:L-cysteine:L-valine ligase (AMP-forming, valine-inverting) | L-2-aminoadipate(1-) + 3 ATP + L-cysteine + H2O + L-valine ⇌ 3 AMP + delta(L-2-Aminoadipyl)-L-cysteinyl-D-valine + 3 H+ + 3 Diphosphate | cytosol | - | WP_000593286.1 | -
(2S)-alpha-Leucine 2,3-aminomutase | L-leucine ⇌ (3R)-beta-Leucine | cytosol | - | HMPREF9550_RS04295 | -
dihydroxy-acid dehydratase (2,3-dihydroxy-3-methylbutanoate) | (R)-2,3-Dihydroxy-3-methylbutanoate → 3-methyl-2-oxobutanoate + H2O | cytosol | 4.2.1.9 | 749547.3.2291.peg | -
3-methyl-2-oxobutanoate synthase | 3-Carboxy-3-hydroxy-4-methylpentanoate + CoA + H+ ⇌ 3-methyl-2-oxobutanoate + Acetyl-CoA + H2O | cytosol | 2.3.3.13, 4.1.3.12 | 749547.3.3865.peg | -
Valine Transaminase | 2-Oxoglutarate + L-valine ⇌ 3-methyl-2-oxobutanoate + L-glutamate | cytosol | 2.6.1.42, 2.6.1.6 | 749547.3.2292_18.peg | -
Valine-pyruvate aminotransferase, reversible | Pyruvate + L-valine ⇌ 3-methyl-2-oxobutanoate + L-alanine | cytosol | 2.6.1.66 | 749547.3.3079.peg | -
Isoleucine Transaminase | 2-Oxoglutarate + L-isoleucine ⇌ 3-methyl-2-oxopentanoate + L-glutamate | cytosol | 2.6.1.42 | 749547.3.2292_18.peg | -
2-oxoisovalerate dehydrogenase (acylating; 3-methyl-2-oxopentanoate) | 3-methyl-2-oxopentanoate + CoA + NAD+ → 2-methylbutanoyl-CoA(4-) + CO2 + NADH | cytosol | 1.2.1.25 | - | -
(S)-2-methylbutanoyl-CoA:oxygen 2,3-oxidoreductase | 2 2-methylbutanoyl-CoA(4-) + O2 → 2 2-methylcrotonoyl-CoA(4-) + 2 H2O | cytosol | 1.3.8.1 | HMPREF9550_RS11875 | -
Leucine Transaminase | 2-Oxoglutarate + L-leucine ⇌ 4-methyl-2-oxopentanoate + L-glutamate | cytosol | 2.6.1.42, 2.6.1.6, 2.6.1.67 | 749547.3.2292_18.peg | -
2-oxoisovalerate dehydrogenase (acylating; 4-methyl-2-oxopentaoate) | 4-methyl-2-oxopentanoate + CoA + NAD+ ⇌ CO2 + Isovaleryl-CoA + NADH | cytosol | 1.2.1.25 | - | -
3 hydroxyisobutyrate dehydrogenase | 3-hydroxy-2-methylpropanoate + NAD+ → 2-methyl-3-oxopropanoate + H+ + NADH | cytosol | 1.1.1.31 | HMPREF9550_RS16210 or HMPREF9550_RS10115 | -
(2R,3S)-3-methylmalate:NAD+ oxidoreductase | D-erythro-3-Methylmalate + NAD+ → 2-Oxobutanoate + CO2 + NADH | cytosol | - | 749547.3.3866.peg | -
(S)-2-Aceto-2-hydroxybutanoate pyruvate-lyase (carboxylating) | 2-Oxobutanoate + Hydroxy ethyl Thiamin diphosphate ⇌ (S)-2-Aceto-2-hydroxybutanoate + Thiamine diphosphate | cytosol | 2.2.1.6 | 749547.3.2293_7.peg or 749547.3.2294_6.peg or 749547.3.3861_7.peg or 749547.3.3862_6.peg or 749547.3.4316_7.peg or 749547.3.4317_6.peg | -
(S)-2-Aceto-2-hydroxybutanoate isomerase | (S)-2-Aceto-2-hydroxybutanoate ⇌ (R)-3-Hydroxy-3-methyl-2-oxopentanoate | cytosol | 1.1.1.86, 5.4.99.3 | (WP_000024939.1 or HMPREF9550_RS09695) or (WP_000024939.1 or HMPREF9550_RS09695) | -
(R)-2,3-Dihydroxy-3-methylpentanoate:NADP+ oxidoreductase | (R)-2,3-Dihydroxy-3-methylpentanoate + NADP+ ⇌ (R)-3-Hydroxy-3-methyl-2-oxopentanoate + H+ + NADPH | cytosol | 1.1.1.86 | (WP_000024939.1 or HMPREF9550_RS09695) or (HMPREF9550_RS09695 or WP_000024939.1) | -
ketol-acid reductoisomerase (2-Acetolactate) | (S)-2-Aceto-2-hydroxybutanoate + H+ + NADPH ⇌ (R)-2,3-Dihydroxy-3-methylpentanoate + NADP+ | cytosol | 1.1.1.86 | 749547.3.2288.peg | -
Dihydroxy-acid dehydratase (2,3-dihydroxy-3-methylpentanoate) | (R)-2,3-Dihydroxy-3-methylpentanoate → 3-methyl-2-oxopentanoate + H2O | cytosol | 4.2.1.9 | 749547.3.2291.peg | -
pyruvatethiamin diphosphate acetaldehydetransferase | H+ + Pyruvate + Thiamine diphosphate → CO2 + Hydroxy ethyl Thiamin diphosphate | cytosol | 2.2.1.6 | ((HMPREF9550_RS00515 or HMPREF9550_RS02600 or HMPREF9550_RS09670) and (HMPREF9550_RS00520 or HMPREF9550_RS02605 or WP_001300383.1 or HMPREF9550_RS0120935)) or (WP_000003829.1 or HMPREF9550_RS02765) or WP_000751614.1 | -
2-Acetolactate pyruvate-lyase (carboxylating) | (S)-2-Acetolactate + Thiamine diphosphate ⇌ Hydroxy ethyl Thiamin diphosphate + Pyruvate | cytosol | 2.2.1.6 | 749547.3.2293_7.peg or 749547.3.2294_6.peg or 749547.3.3861_7.peg or 749547.3.3862_6.peg or 749547.3.4316_7.peg or 749547.3.4317_6.peg | -
acetolactate synthase | H+ + 2 Pyruvate → (S)-2-Acetolactate + CO2 | cytosol | 2.2.1.6 | WP_000751614.1 | -
(S)-2-Acetolactate isomerase | (S)-2-Acetolactate ⇌ 2-Oxo-3-hydroxyisovalerate | cytosol | 5.4.99.3, 1.1.1.86 | 749547.3.2288.peg | -
ketol-acid reductoisomerase (2,3-dihydroxy-3-methylbutanoate) | (R)-2,3-Dihydroxy-3-methylbutanoate + NADP+ ⇌ 2-Oxo-3-hydroxyisovalerate + H+ + NADPH | cytosol | 1.1.1.86 | 749547.3.2288.peg | -
ketol-acid reductoisomerase (2,3-dihydroxy-3-methylbutanoate) | (R)-2,3-Dihydroxy-3-methylbutanoate + NADP+ ⇌ (S)-2-Acetolactate + H+ + NADPH | cytosol | 1.1.1.86 | 749547.3.2288.peg | -
Lipoamide synthase | S-Acetyldihydrolipoamide + Thiamine diphosphate → Hydroxy ethyl Thiamin diphosphate + lipoamide | cytosol | 1.2.4.1 | HMPREF9550_RS02765 or WP_000003829.1 | -
3-isopropylmalate dehydrogenase (EC 1.1.1.85) | 3-Carboxy-2-hydroxy-4-methylpentanoate + NAD+ ⇌ 3-Carboxy-4-methyl-2-oxopentanoate + H+ + NADH | cytosol | 1.1.1.85 | 749547.3.3866.peg | -
2-Oxo-4-methyl-3-carboxypentanoate decarboxylation | 3-Carboxy-4-methyl-2-oxopentanoate + H+ → 4-methyl-2-oxopentanoate + CO2 | cytosol | 1.1.1.85 | - | -
3-isopropylmalate dehydratase | 3-Carboxy-2-hydroxy-4-methylpentanoate ⇌ 2-Isopropylmaleate + H2O | cytosol | 4.2.1.33 | 749547.3.3867_15.peg or 749547.3.3868_16.peg | -
2-isopropylmalate hydratase | 2-Isopropylmaleate + H2O ⇌ 3-Carboxy-3-hydroxy-4-methylpentanoate | cytosol | 4.2.1.33 | 749547.3.3867_15.peg or 749547.3.3868_16.peg | -
2-Methylacetyl-CoA thiolase | 2-methylacetoacetyl-CoA(4-) + CoA → Acetyl-CoA + Propanoyl-CoA | cytosol | 2.3.1.16 | HMPREF9550_RS04095 or HMPREF9550_RS10110 or WP_000531965.1 or WP_000438708.1 or HMPREF9550_RS16205 | -
Methylmalonyl Coenzyme A Decarboxylase | H+ + (S)-methylmalonyl-CoA(5-) → CO2 + Propanoyl-CoA | cytosol | 4.1.1.9 | WP_000122080.1 or HMPREF9550_RS17780 | -
(2R,3S)-2-methylmalyl-CoA hydro-lyase (2-methylfumaryl-CoA-forming) | L-erythro-3-Methylmalyl-CoA ⇌ H2O + H+ + Mesaconyl-CoA | cytosol | - | HMPREF9550_RS10115 or HMPREF9550_RS16210 | -

Genes: WP_000024939.1, HMPREF9550_RS09695, 749547.3.3865.peg, 749547.3.2293_7.peg, 749547.3.2294_6.peg, 749547.3.3861_7.peg, 749547.3.3862_6.peg, 749547.3.4316_7.peg, 749547.3.4317_6.peg, WP_000751614.1, HMPREF9550_RS00515, HMPREF9550_RS02600, HMPREF9550_RS09670, HMPREF9550_RS00520, HMPREF9550_RS02605, WP_001300383.1, HMPREF9550_RS0120935, WP_000003829.1, HMPREF9550_RS02765, HMPREF9550_RS11875, WP_000593286.1, 749547.3.2288.peg, HMPREF9550_RS04295, 749547.3.2291.peg, HMPREF9550_RS16210, HMPREF9550_RS10115, 749547.3.2292_18.peg, 749547.3.3866.peg, 749547.3.3867_15.peg, 749547.3.3868_16.peg, HMPREF9550_RS04095, HMPREF9550_RS10110, WP_000531965.1, WP_000438708.1, HMPREF9550_RS16205, WP_000122080.1, HMPREF9550_RS17780, 749547.3.3079.peg

Subsystem: Valine, leucine, and isoleucine metabolism